# Metabolic pathways - Agarivorans sp. B2Z047 (part 2 of 8)
KEGG pathway agq01100
Organism: Agarivorans sp. B2Z047 (Prokaryotes > Bacteria > other Gammaproteobacteria > Agarivorans)
Genes are placed on KEGG's reference pathway by orthology. The organism may not use every step.

Valine/isoleucine biosynthesis, pyruvate => valine / 2-oxobutanoate => isoleucine (module M00019, complete in this genome)
6) New starting compound: 2-Oxobutanoate <=> (S)-2-Aceto-2-hydroxybutanoate. Pyruvate + 2-Oxobutanoate <=> (S)-2-Aceto-2-hydroxybutanoate + CO2 (R08648, EC 2.2.1.6). Catalysed by acetolactate synthase I/II/III large subunit: ilvG, LQZ07_04715; acetolactate synthase I/III small subunit: ilvN; acetolactate synthase II small subunit: ilvM.
7) (S)-2-Aceto-2-hydroxybutanoate <=> (R)-3-Hydroxy-3-methyl-2-oxopentanoate (R05069, EC 1.1.1.86). Catalysed by ketol-acid reductoisomerase: ilvC.
8) (R)-3-Hydroxy-3-methyl-2-oxopentanoate => (R)-2,3-Dihydroxy-3-methylpentanoate. (R)-2,3-Dihydroxy-3-methylpentanoate + NADP+ <=> (R)-3-Hydroxy-3-methyl-2-oxopentanoate + NADPH + H+ (R05068, EC 1.1.1.86). Catalysed by ketol-acid reductoisomerase: ilvC.
9) (R)-2,3-Dihydroxy-3-methylpentanoate <=> (S)-3-Methyl-2-oxopentanoic acid. (R)-2,3-Dihydroxy-3-methylpentanoate <=> (S)-3-Methyl-2-oxopentanoic acid + H2O (R05070, EC 4.2.1.9). Catalysed by dihydroxy-acid dehydratase: ilvD.
10) (S)-3-Methyl-2-oxopentanoic acid <=> L-Isoleucine. L-Isoleucine + 2-Oxoglutarate <=> (S)-3-Methyl-2-oxopentanoic acid + L-Glutamate (R02199, EC 2.6.1.42). Catalysed by branched-chain amino acid aminotransferase: LQZ07_17860.

Glycolysis (Embden-Meyerhof pathway), glucose => pyruvate (module M00001, complete in this genome)
1) alpha-D-Glucose <=> alpha-D-Glucose 6-phosphate. ATP + alpha-D-Glucose <=> ADP + alpha-D-Glucose 6-phosphate (R01786, EC 2.7.1.2). Catalysed by glucokinase: LQZ07_14530. Alternatively: Polyphosphate + alpha-D-Glucose <=> Polyphosphate + alpha-D-Glucose 6-phosphate (R02189, EC 2.7.1.63). Catalysed by polyphosphate glucokinase: LQZ07_22220.
2) alpha-D-Glucose 6-phosphate <=> D-Fructose 6-phosphate (R13199, EC 5.3.1.9). Catalysed by glucose-6-phosphate isomerase: pgi (LQZ07_24250).
3) D-Fructose 6-phosphate <=> D-Fructose 1,6-bisphosphate. ATP + D-Fructose 6-phosphate <=> ADP + D-Fructose 1,6-bisphosphate (R00756, EC 2.7.1.11). Catalysed by 6-phosphofructokinase 1: pfkA (LQZ07_14955).
4) D-Fructose 1,6-bisphosphate <=> Glycerone phosphate + D-Glyceraldehyde 3-phosphate (R01068, EC 4.1.2.13). Catalysed by fructose-bisphosphate aldolase, class II: fbaA (LQZ07_05690).
5) Glycerone phosphate <=> D-Glyceraldehyde 3-phosphate. D-Glyceraldehyde 3-phosphate <=> Glycerone phosphate (R01015, EC 5.3.1.1). Catalysed by triosephosphate isomerase (TIM): tpiA (LQZ07_13160).
6) D-Glyceraldehyde 3-phosphate <=> 3-Phospho-D-glyceroyl phosphate. D-Glyceraldehyde 3-phosphate + Orthophosphate + NAD+ <=> 3-Phospho-D-glyceroyl phosphate + NADH + H+ (R01061, EC 1.2.1.12). Catalysed by glyceraldehyde 3-phosphate dehydrogenase (phosphorylating): gap (LQZ07_12680).
7) 3-Phospho-D-glyceroyl phosphate <=> 3-Phospho-D-glycerate. ATP + 3-Phospho-D-glycerate <=> ADP + 3-Phospho-D-glyceroyl phosphate (R01512, EC 2.7.2.3). Catalysed by phosphoglycerate kinase: LQZ07_05685.
8) 3-Phospho-D-glycerate <=> 2-Phospho-D-glycerate. 2-Phospho-D-glycerate <=> 3-Phospho-D-glycerate (R01518, EC 5.4.2.12). Catalysed by 2,3-bisphosphoglycerate-independent phosphoglycerate mutase: gpmM (LQZ07_03575).
9) 2-Phospho-D-glycerate <=> Phosphoenolpyruvate. 2-Phospho-D-glycerate <=> Phosphoenolpyruvate + H2O (R00658, EC 4.2.1.11). Catalysed by enolase 1/2/3: eno (LQZ07_17575).
10) Phosphoenolpyruvate <=> Pyruvate. ATP + Pyruvate <=> ADP + Phosphoenolpyruvate (R00200, EC 2.7.1.40). Catalysed by pyruvate kinase: pykF (LQZ07_05560), pyk (LQZ07_24305).

Histidine biosynthesis, PRPP => histidine (module M00026, complete in this genome)
1) 5-Phospho-alpha-D-ribose 1-diphosphate <=> 1-(5-Phospho-D-ribosyl)-ATP. 1-(5-Phospho-D-ribosyl)-ATP + Diphosphate <=> ATP + 5-Phospho-alpha-D-ribose 1-diphosphate (R01071, EC 2.4.2.17). Catalysed by ATP phosphoribosyltransferase: hisG (LQZ07_11670).
2) 1-(5-Phospho-D-ribosyl)-ATP <=> Phosphoribosyl-AMP. 1-(5-Phospho-D-ribosyl)-ATP + H2O <=> Phosphoribosyl-AMP + Diphosphate (R04035, EC 3.6.1.31). Catalysed by phosphoribosyl-AMP cyclohydrolase / phosphoribosyl-ATP pyrophosphohydrolase: hisIE (LQZ07_11635).
3) Phosphoribosyl-AMP <=> 5-(5-Phospho-D-ribosylaminoformimino)-1-(5-phosphoribosyl)-imidazole-4-carboxamide. Phosphoribosyl-AMP + H2O <=> 5-(5-Phospho-D-ribosylaminoformimino)-1-(5-phosphoribosyl)-imidazole-4-carboxamide (R04037, EC 3.5.4.19). Catalysed by phosphoribosyl-AMP cyclohydrolase / phosphoribosyl-ATP pyrophosphohydrolase: hisIE.
4) 5-(5-Phospho-D-ribosylaminoformimino)-1-(5-phosphoribosyl)-imidazole-4-carboxamide <=> N-(5'-Phospho-D-1'-ribulosylformimino)-5-amino-1-(5''-phospho-D-ribosyl)-4-imidazolecarboxamide (R04640, EC 5.3.1.16). Catalysed by phosphoribosylformimino-5-aminoimidazole carboxamide ribotide isomerase: hisA (LQZ07_11645).
5) N-(5'-Phospho-D-1'-ribulosylformimino)-5-amino-1-(5''-phospho-D-ribosyl)-4-imidazolecarboxamide <=> D-erythro-1-(Imidazol-4-yl)glycerol 3-phosphate. N-(5'-Phospho-D-1'-ribulosylformimino)-5-amino-1-(5''-phospho-D-ribosyl)-4-imidazolecarboxamide + L-Glutamine <=> D-erythro-1-(Imidazol-4-yl)glycerol 3-phosphate + 1-(5'-Phosphoribosyl)-5-amino-4-imidazolecarboxamide + L-Glutamate (R04558, EC 4.3.2.10). Catalysed by imidazole glycerol-phosphate synthase subunit HisF: hisF (LQZ07_11640); imidazole glycerol-phosphate synthase subunit HisH: hisH (LQZ07_11650).
6) D-erythro-1-(Imidazol-4-yl)glycerol 3-phosphate <=> 3-(Imidazol-4-yl)-2-oxopropyl phosphate. D-erythro-1-(Imidazol-4-yl)glycerol 3-phosphate <=> 3-(Imidazol-4-yl)-2-oxopropyl phosphate + H2O (R03457, EC 4.2.1.19). Catalysed by imidazoleglycerol-phosphate dehydratase / histidinol-phosphatase: hisB (LQZ07_11655).
7) 3-(Imidazol-4-yl)-2-oxopropyl phosphate <=> L-Histidinol phosphate. L-Histidinol phosphate + 2-Oxoglutarate <=> 3-(Imidazol-4-yl)-2-oxopropyl phosphate + L-Glutamate (R03243, EC 2.6.1.9). Catalysed by histidinol-phosphate aminotransferase: hisC (LQZ07_11660), hisC (LQZ07_16450).
8) L-Histidinol phosphate <=> L-Histidinol. L-Histidinol phosphate + H2O <=> L-Histidinol + Orthophosphate (R03013, EC 3.1.3.15). Catalysed by imidazoleglycerol-phosphate dehydratase / histidinol-phosphatase: hisB.
9) L-Histidinol <=> L-Histidinal. L-Histidinol + NAD+ <=> L-Histidinal + NADH + H+ (R03012, EC 1.1.1.23). Catalysed by histidinol dehydrogenase: hisD (LQZ07_11665).
10) L-Histidinal <=> L-Histidine. L-Histidinal + H2O + NAD+ <=> L-Histidine + NADH + H+ (R01163, EC 1.1.1.23). Catalysed by histidinol dehydrogenase: hisD.

KDO2-lipid A biosynthesis, Raetz pathway, LpxL-LpxM type (module M00060, complete in this genome)
1) UDP-N-acetyl-alpha-D-glucosamine <=> UDP-3-O-(3-hydroxytetradecanoyl)-N-acetylglucosamine. (3R)-3-Hydroxytetradecanoyl-[acyl-carrier protein] + UDP-N-acetyl-alpha-D-glucosamine <=> Acyl-carrier protein + UDP-3-O-(3-hydroxytetradecanoyl)-N-acetylglucosamine (R04567, EC 2.3.1.129). Catalysed by UDP-N-acetylglucosamine acyltransferase: lpxA (LQZ07_09870).
2) UDP-3-O-(3-hydroxytetradecanoyl)-N-acetylglucosamine <=> UDP-3-O-(3-hydroxytetradecanoyl)-D-glucosamine. UDP-3-O-(3-hydroxytetradecanoyl)-N-acetylglucosamine + H2O <=> UDP-3-O-(3-hydroxytetradecanoyl)-D-glucosamine + Acetate (R04587, EC 3.5.1.108). Catalysed by UDP-3-O-[3-hydroxymyristoyl] N-acetylglucosamine deacetylase: lpxC (LQZ07_05120).
3) UDP-3-O-(3-hydroxytetradecanoyl)-D-glucosamine <=> UDP-2,3-bis(3-hydroxytetradecanoyl)glucosamine. UDP-3-O-(3-hydroxytetradecanoyl)-D-glucosamine + (3R)-3-Hydroxytetradecanoyl-[acyl-carrier protein] <=> UDP-2,3-bis(3-hydroxytetradecanoyl)glucosamine + Acyl-carrier protein (R04550, EC 2.3.1.191). Catalysed by UDP-3-O-[3-hydroxymyristoyl] glucosamine N-acyltransferase: lpxD (LQZ07_09860).
4) UDP-2,3-bis(3-hydroxytetradecanoyl)glucosamine <=> Lipid X. UDP-2,3-bis(3-hydroxytetradecanoyl)glucosamine + H2O <=> UMP + Lipid X (R04549, EC 3.6.1.54). Catalysed by UDP-2,3-diacylglucosamine hydrolase: LQZ07_10050.
5) UDP-2,3-bis(3-hydroxytetradecanoyl)glucosamine + Lipid X <=> Lipid A disaccharide. UDP-2,3-bis(3-hydroxytetradecanoyl)glucosamine + Lipid X <=> UDP + Lipid A disaccharide (R04606, EC 2.4.1.182). Catalysed by lipid-A-disaccharide synthase: lpxB (LQZ07_09875).
6) Lipid A disaccharide <=> 2,3,2'3'-Tetrakis(3-hydroxytetradecanoyl)-D-glucosaminyl-1,6-beta-D-glucosamine 1,4'-bisphosphate. ATP + Lipid A disaccharide <=> ADP + 2,3,2'3'-Tetrakis(3-hydroxytetradecanoyl)-D-glucosaminyl-1,6-beta-D-glucosamine 1,4'-bisphosphate (R04657, EC 2.7.1.130). Catalysed by tetraacyldisaccharide 4'-kinase: lpxK (LQZ07_15030).
7) 2,3,2'3'-Tetrakis(3-hydroxytetradecanoyl)-D-glucosaminyl-1,6-beta-D-glucosamine 1,4'-bisphosphate <=> 3-Deoxy-D-manno-octulosonyl-lipid IV(A). 2,3,2'3'-Tetrakis(3-hydroxytetradecanoyl)-D-glucosaminyl-1,6-beta-D-glucosamine 1,4'-bisphosphate + CMP-3-deoxy-D-manno-octulosonate <=> 3-Deoxy-D-manno-octulosonyl-lipid IV(A) + CMP (R04658, EC 2.4.99.12). Catalysed by 3-deoxy-D-manno-octulosonic-acid transferase: waaA (LQZ07_23715).
8) 3-Deoxy-D-manno-octulosonyl-lipid IV(A) <=> KDO2-lipid IVA. 3-Deoxy-D-manno-octulosonyl-lipid IV(A) + CMP-3-deoxy-D-manno-octulosonate <=> KDO2-lipid IVA + CMP (R05074, EC 2.4.99.13). Catalysed by 3-deoxy-D-manno-octulosonic-acid transferase: waaA.
9) KDO2-lipid IVA <=> Lauroyl-KDO2-lipid IV(A). Dodecanoyl-[acyl-carrier protein] + KDO2-lipid IVA <=> Lauroyl-KDO2-lipid IV(A) + Acyl-carrier protein (R05146, EC 2.3.1.241). Catalysed by Kdo2-lipid IVA lauroyltransferase/acyltransferase: lpxL (LQZ07_20775).
10) Lauroyl-KDO2-lipid IV(A) <=> KDO2-lipid A. Tetradecanoyl-[acp] + Lauroyl-KDO2-lipid IV(A) <=> KDO2-lipid A + Acyl-carrier protein (R05075, EC 2.3.1.243). Catalysed by lauroyl-Kdo2-lipid IVA myristoyltransferase: lpxM (LQZ07_11530).

Lysine biosynthesis, succinyl-DAP pathway, aspartate => lysine (module M00016, complete in this genome)
1) L-Aspartate <=> 4-Phospho-L-aspartate. ATP + L-Aspartate <=> ADP + 4-Phospho-L-aspartate (R00480, EC 2.7.2.4). Catalysed by aspartate kinase: LQZ07_17505; bifunctional aspartokinase / homoserine dehydrogenase 1: thrA (LQZ07_05585); bifunctional aspartokinase / homoserine dehydrogenase 2: metL (LQZ07_01955).
2) 4-Phospho-L-aspartate <=> L-Aspartate 4-semialdehyde. L-Aspartate 4-semialdehyde + Orthophosphate + NADP+ <=> 4-Phospho-L-aspartate + NADPH + H+ (R02291, EC 1.2.1.11). Catalysed by aspartate-semialdehyde dehydrogenase: asd (LQZ07_00285), LQZ07_15495.
3) L-Aspartate 4-semialdehyde <=> (2S,4S)-4-Hydroxy-2,3,4,5-tetrahydrodipicolinate. L-Aspartate 4-semialdehyde + Pyruvate <=> (2S,4S)-4-Hydroxy-2,3,4,5-tetrahydrodipicolinate + H2O (R10147, EC 4.3.3.7). Catalysed by 4-hydroxy-tetrahydrodipicolinate synthase: dapA (LQZ07_18600).
4) (2S,4S)-4-Hydroxy-2,3,4,5-tetrahydrodipicolinate <=> 2,3,4,5-Tetrahydrodipicolinate. 2,3,4,5-Tetrahydrodipicolinate + NAD+ + H2O <=> (2S,4S)-4-Hydroxy-2,3,4,5-tetrahydrodipicolinate + NADH + H+ (R04198, EC 1.17.1.8). Catalysed by 4-hydroxy-tetrahydrodipicolinate reductase: dapB (LQZ07_07965). Alternatively: 2,3,4,5-Tetrahydrodipicolinate + NADP+ + H2O <=> (2S,4S)-4-Hydroxy-2,3,4,5-tetrahydrodipicolinate + NADPH + H+ (R04199, EC 1.17.1.8). Catalysed by 4-hydroxy-tetrahydrodipicolinate reductase: dapB.
5) 2,3,4,5-Tetrahydrodipicolinate <=> N-Succinyl-2-L-amino-6-oxoheptanedioate. Succinyl-CoA + 2,3,4,5-Tetrahydrodipicolinate + H2O <=> CoA + N-Succinyl-2-L-amino-6-oxoheptanedioate (R04365, EC 2.3.1.117). Catalysed by 2,3,4,5-tetrahydropyridine-2,6-dicarboxylate N-succinyltransferase: dapD (LQZ07_09795).
6) N-Succinyl-2-L-amino-6-oxoheptanedioate <=> N-Succinyl-LL-2,6-diaminoheptanedioate. N-Succinyl-LL-2,6-diaminoheptanedioate + 2-Oxoglutarate <=> N-Succinyl-2-L-amino-6-oxoheptanedioate + L-Glutamate (R04475, EC 2.6.1.17). Catalysed by acetylornithine/N-succinyldiaminopimelate aminotransferase: LQZ07_03985.
7) N-Succinyl-LL-2,6-diaminoheptanedioate <=> LL-2,6-Diaminoheptanedioate. N-Succinyl-LL-2,6-diaminoheptanedioate + H2O <=> Succinate + LL-2,6-Diaminoheptanedioate (R02734, EC 3.5.1.18). Catalysed by succinyl-diaminopimelate desuccinylase: dapE (LQZ07_08375).
8) LL-2,6-Diaminoheptanedioate <=> meso-2,6-Diaminoheptanedioate (R02735, EC 5.1.1.7). Catalysed by diaminopimelate epimerase: dapF (LQZ07_23375).
9) meso-2,6-Diaminoheptanedioate <=> L-Lysine. meso-2,6-Diaminoheptanedioate <=> L-Lysine + CO2 (R00451, EC 4.1.1.20). Catalysed by diaminopimelate decarboxylase: lysA (LQZ07_23380).

Methionine biosynthesis, aspartate => homoserine => methionine (module M00017, complete in this genome)
1) L-Aspartate <=> 4-Phospho-L-aspartate. Reaction R00480 (LQZ07_17505, thrA, metL), as in step 1 of module M00016.
2) 4-Phospho-L-aspartate <=> L-Aspartate 4-semialdehyde. Reaction R02291 (asd, LQZ07_15495), as in step 2 of module M00016.
3) L-Aspartate 4-semialdehyde <=> L-Homoserine. L-Homoserine + NAD+ <=> L-Aspartate 4-semialdehyde + NADH + H+ (R01773, EC 1.1.1.3). Catalysed by bifunctional aspartokinase / homoserine dehydrogenase 1: thrA; bifunctional aspartokinase / homoserine dehydrogenase 2: metL. Alternatively: L-Homoserine + NADP+ <=> L-Aspartate 4-semialdehyde + NADPH + H+ (R01775, EC 1.1.1.3). Catalysed by bifunctional aspartokinase / homoserine dehydrogenase 1: thrA; bifunctional aspartokinase / homoserine dehydrogenase 2: metL.
4) L-Homoserine <=> O-Succinyl-L-homoserine. Succinyl-CoA + L-Homoserine <=> CoA + O-Succinyl-L-homoserine (R01777, EC 2.3.1.46). Catalysed by homoserine O-succinyltransferase/O-acetyltransferase: metA (LQZ07_23115).
5) O-Succinyl-L-homoserine <=> L-Cystathionine. O-Succinyl-L-homoserine + L-Cysteine <=> L-Cystathionine + Succinate (R03260, EC 2.5.1.48). Catalysed by cystathionine gamma-synthase: metB (LQZ07_01950).
6) From the product of step 3: L-Homoserine <=> O-Phospho-L-homoserine. ATP + L-Homoserine <=> ADP + O-Phospho-L-homoserine (R01771, EC 2.7.1.39). Catalysed by homoserine kinase: thrB (LQZ07_05590).
7) O-Phospho-L-homoserine <=> L-Cystathionine. Reaction R13363. No gene is listed for this step.
8) L-Cystathionine <=> L-Homocysteine. L-Cystathionine + H2O <=> L-Homocysteine + Ammonia + Pyruvate (R01286, EC 4.4.1.13). Catalysed by cysteine-S-conjugate beta-lyase: LQZ07_15290.
9) L-Homocysteine <=> L-Methionine. 5-Methyltetrahydrofolate + L-Homocysteine <=> Tetrahydrofolate + L-Methionine (R00946, EC 2.1.1.13). Catalysed by 5-methyltetrahydrofolate--homocysteine methyltransferase: metH (LQZ07_23110). Alternatively: 5-Methyltetrahydropteroyltri-L-glutamate + L-Homocysteine <=> Tetrahydropteroyltri-L-glutamate + L-Methionine (R04405, EC 2.1.1.14). Catalysed by 5-methyltetrahydropteroyltriglutamate--homocysteine methyltransferase: metE (LQZ07_20295).

Heme biosynthesis, plants and bacteria, glutamate => heme (module M00121, complete in this genome)
1) L-Glutamate <=> L-Glutamyl-tRNA(Glu). tRNA(Glu) + L-Glutamate + ATP <=> L-Glutamyl-tRNA(Glu) + Diphosphate + AMP (R05578, EC 6.1.1.17). Catalysed by glutamyl-tRNA synthetase: gltX (LQZ07_08500).
2) L-Glutamyl-tRNA(Glu) <=> (S)-4-Amino-5-oxopentanoate. L-Glutamyl-tRNA(Glu) + NADPH + H+ <=> (S)-4-Amino-5-oxopentanoate + tRNA(Glu) + NADP+ (R04109, EC 1.2.1.70). Catalysed by glutamyl-tRNA reductase: hemA (LQZ07_16975).
3) (S)-4-Amino-5-oxopentanoate <=> 5-Aminolevulinate. 5-Aminolevulinate <=> (S)-4-Amino-5-oxopentanoate (R02272, EC 5.4.3.8). Catalysed by glutamate-1-semialdehyde 2,1-aminomutase: hemL (LQZ07_21305).
4) 5-Aminolevulinate <=> Porphobilinogen. 2 5-Aminolevulinate <=> Porphobilinogen + 2 H2O (R00036, EC 4.2.1.24). Catalysed by porphobilinogen synthase: hemB (LQZ07_23495).
5) Porphobilinogen <=> Hydroxymethylbilane. 4 Porphobilinogen + H2O <=> Hydroxymethylbilane + 4 Ammonia (R00084, EC 2.5.1.61). Catalysed by hydroxymethylbilane synthase: hemC (LQZ07_23400).
6) Hydroxymethylbilane <=> Uroporphyrinogen III. Reaction R03165. No gene is listed for this step.
7) Uroporphyrinogen III <=> Coproporphyrinogen III. Uroporphyrinogen III <=> Coproporphyrinogen III + 4 CO2 (R03197, EC 4.1.1.37). Catalysed by uroporphyrinogen decarboxylase: hemE (LQZ07_23055).
8) Coproporphyrinogen III <=> Protoporphyrinogen IX. Coproporphyrinogen III + Oxygen <=> Protoporphyrinogen IX + 2 CO2 + 2 H2O (R03220, EC 1.3.3.3). Catalysed by coproporphyrinogen III oxidase: hemF (LQZ07_23260). Alternatively: Coproporphyrinogen III + 2 S-Adenosyl-L-methionine <=> Protoporphyrinogen IX + 2 CO2 + 2 L-Methionine + 2 5'-Deoxyadenosine (R06895, EC 1.3.98.3). Catalysed by oxygen-independent coproporphyrinogen III oxidase: hemN (LQZ07_23285).
9) Protoporphyrinogen IX <=> Protoporphyrin. Protoporphyrinogen IX + 3 Quinone <=> Protoporphyrin + 3 Hydroquinone (R09489, EC 1.3.5.3). Catalysed by menaquinone-dependent protoporphyrinogen oxidase: hemG (LQZ07_00115).
10) Protoporphyrin <=> Heme. Protoporphyrin + Fe2+ <=> Heme + 2 H+ (R00310, EC 4.98.1.1). Catalysed by protoporphyrin/coproporphyrin ferrochelatase: hemH (LQZ07_11965).

Riboflavin biosynthesis, plants and bacteria, GTP => riboflavin/FMN/FAD (module M00125, complete in this genome)
1) GTP <=> 2,5-Diamino-6-(5-phospho-D-ribosylamino)pyrimidin-4(3H)-one. GTP + 4 H2O <=> Formate + 2,5-Diamino-6-(5-phospho-D-ribosylamino)pyrimidin-4(3H)-one + 2 Orthophosphate (R00425, EC 3.5.4.25). Catalysed by GTP cyclohydrolase II: LQZ07_18985; 3,4-dihydroxy 2-butanone 4-phosphate synthase / GTP cyclohydrolase II: LQZ07_18155.
2) 2,5-Diamino-6-(5-phospho-D-ribosylamino)pyrimidin-4(3H)-one <=> 5-Amino-6-(5'-phosphoribosylamino)uracil. 2,5-Diamino-6-(5-phospho-D-ribosylamino)pyrimidin-4(3H)-one + H2O <=> 5-Amino-6-(5'-phosphoribosylamino)uracil + Ammonia (R03459, EC 3.5.4.26). Catalysed by diaminohydroxyphosphoribosylaminopyrimidine deaminase / 5-amino-6-(5-phosphoribosylamino)uracil reductase: ribD (LQZ07_18165).
3) 5-Amino-6-(5'-phosphoribosylamino)uracil <=> 5-Amino-6-(5'-phospho-D-ribitylamino)uracil. 5-Amino-6-(5'-phospho-D-ribitylamino)uracil + NADP+ <=> 5-Amino-6-(5'-phosphoribosylamino)uracil + NADPH + H+ (R03458, EC 1.1.1.193). Catalysed by diaminohydroxyphosphoribosylaminopyrimidine deaminase / 5-amino-6-(5-phosphoribosylamino)uracil reductase: ribD.
4) 5-Amino-6-(5'-phospho-D-ribitylamino)uracil <=> 5-Amino-6-(1-D-ribitylamino)uracil. 5-Amino-6-(5'-phospho-D-ribitylamino)uracil + H2O <=> 5-Amino-6-(1-D-ribitylamino)uracil + Orthophosphate (R07280, EC 3.1.3.104). Catalysed by FMN hydrolase / 5-amino-6-(5-phospho-D-ribitylamino)uracil phosphatase: LQZ07_23360.
5) New starting compound: D-Ribulose 5-phosphate <=> L-3,4-Dihydroxybutan-2-one 4-phosphate. D-Ribulose 5-phosphate <=> L-3,4-Dihydroxybutan-2-one 4-phosphate + Formate (R07281, EC 4.1.99.12). Catalysed by 3,4-dihydroxy 2-butanone 4-phosphate synthase: ribB (LQZ07_07060); 3,4-dihydroxy 2-butanone 4-phosphate synthase / GTP cyclohydrolase II: LQZ07_18155.
6) 5-Amino-6-(1-D-ribitylamino)uracil + L-3,4-Dihydroxybutan-2-one 4-phosphate <=> 6,7-Dimethyl-8-(D-ribityl)lumazine. 5-Amino-6-(1-D-ribitylamino)uracil + L-3,4-Dihydroxybutan-2-one 4-phosphate <=> 6,7-Dimethyl-8-(D-ribityl)lumazine + 2 H2O + Orthophosphate (R04457, EC 2.5.1.78). Catalysed by 6,7-dimethyl-8-ribityllumazine synthase: ribE (LQZ07_18150).
7) 6,7-Dimethyl-8-(D-ribityl)lumazine <=> Riboflavin. 2 6,7-Dimethyl-8-(D-ribityl)lumazine <=> Riboflavin + 5-Amino-6-(1-D-ribitylamino)uracil (R00066, EC 2.5.1.9). Catalysed by riboflavin synthase: LQZ07_13440, LQZ07_18160.
8) Riboflavin <=> FMN. ATP + Riboflavin <=> ADP + FMN (R00549, EC 2.7.1.26). Catalysed by riboflavin kinase / FMN adenylyltransferase: ribF (LQZ07_19840).
9) FMN <=> FAD. ATP + FMN <=> Diphosphate + FAD (R00161, EC 2.7.7.2). Catalysed by riboflavin kinase / FMN adenylyltransferase: ribF.

Menaquinone biosynthesis, chorismate (+ polyprenyl-PP) => menaquinol (module M00116, complete in this genome)
1) Chorismate <=> Isochorismate (R01717, EC 5.4.4.2). Catalysed by menaquinone-specific isochorismate synthase: LQZ07_02425.
2) Isochorismate <=> 2-Succinyl-5-enolpyruvyl-6-hydroxy-3-cyclohexene-1-carboxylate. Isochorismate + 2-Oxoglutarate <=> 2-Succinyl-5-enolpyruvyl-6-hydroxy-3-cyclohexene-1-carboxylate + CO2 (R08165, EC 2.2.1.9). Catalysed by 2-succinyl-5-enolpyruvyl-6-hydroxy-3-cyclohexene-1-carboxylate synthase: menD (LQZ07_02420).
3) 2-Succinyl-5-enolpyruvyl-6-hydroxy-3-cyclohexene-1-carboxylate <=> (1R,6R)-6-Hydroxy-2-succinylcyclohexa-2,4-diene-1-carboxylate. 2-Succinyl-5-enolpyruvyl-6-hydroxy-3-cyclohexene-1-carboxylate <=> (1R,6R)-6-Hydroxy-2-succinylcyclohexa-2,4-diene-1-carboxylate + Pyruvate (R08166, EC 4.2.99.20). Catalysed by 2-succinyl-6-hydroxy-2,4-cyclohexadiene-1-carboxylate synthase: menH (LQZ07_02415).
4) (1R,6R)-6-Hydroxy-2-succinylcyclohexa-2,4-diene-1-carboxylate <=> 2-Succinylbenzoate. 2-Succinylbenzoate + H2O <=> (1R,6R)-6-Hydroxy-2-succinylcyclohexa-2,4-diene-1-carboxylate (R04031, EC 4.2.1.113). Catalysed by o-succinylbenzoate synthase: menC (LQZ07_02405).
5) 2-Succinylbenzoate <=> 2-Succinylbenzoyl-CoA. ATP + 2-Succinylbenzoate + CoA <=> AMP + Diphosphate + 2-Succinylbenzoyl-CoA (R04030, EC 6.2.1.26). Catalysed by o-succinylbenzoate---CoA ligase: menE (LQZ07_02155).
6) 2-Succinylbenzoyl-CoA <=> 1,4-Dihydroxy-2-naphthoyl-CoA. 2-Succinylbenzoyl-CoA <=> 1,4-Dihydroxy-2-naphthoyl-CoA + H2O (R07263, EC 4.1.3.36). Catalysed by naphthoate synthase: menB (LQZ07_02410).
7) 1,4-Dihydroxy-2-naphthoyl-CoA <=> 1,4-Dihydroxy-2-naphthoate. 1,4-Dihydroxy-2-naphthoyl-CoA + H2O <=> 1,4-Dihydroxy-2-naphthoate + CoA (R07262, EC 3.1.2.28). Catalysed by 1,4-dihydroxy-2-naphthoyl-CoA hydrolase: LQZ07_12975.
8) 1,4-Dihydroxy-2-naphthoate + all-trans-Polyprenyl diphosphate <=> Demethylmenaquinol. all-trans-Polyprenyl diphosphate + 1,4-Dihydroxy-2-naphthoate <=> Demethylmenaquinol + Diphosphate + CO2 (R10757, EC 2.5.1.74). Catalysed by 1,4-dihydroxy-2-naphthoate polyprenyltransferase: LQZ07_02430.
9) Demethylmenaquinol <=> Menaquinol. Demethylmenaquinol + S-Adenosyl-L-methionine <=> Menaquinol + S-Adenosyl-L-homocysteine (R09736, EC 2.1.1.163). Catalysed by demethylmenaquinone methyltransferase / 2-methoxy-6-polyprenyl-1,4-benzoquinol methylase: ubiE (LQZ07_00390).

Cobalamin biosynthesis, cobyrinate a,c-diamide => cobalamin (module M00122, complete in this genome)
1) Cob(II)yrinate a,c diamide <=> Adenosyl cobyrinate a,c diamide. 2 ATP + 2 Cob(II)yrinate a,c diamide + [Reduced NADPH---hemoprotein reductase] <=> 2 Triphosphate + 2 Adenosyl cobyrinate a,c diamide + [Oxidized NADPH---hemoprotein reductase] (R12184, EC 2.5.1.17). Catalysed by cob(I)alamin adenosyltransferase: cobO (LQZ07_13880).
2) Adenosyl cobyrinate a,c diamide <=> Adenosyl cobyrinate hexaamide. Adenosyl cobyrinate a,c diamide + 4 L-Glutamine + 4 ATP + 4 H2O <=> Adenosyl cobyrinate hexaamide + 4 L-Glutamate + 4 Orthophosphate + 4 ADP (R05225, EC 6.3.5.10). Catalysed by adenosylcobyric acid synthase: LQZ07_12345.
3) Adenosyl cobyrinate hexaamide <=> Adenosyl cobinamide. ATP + Adenosyl cobyrinate hexaamide + (R)-1-Aminopropan-2-ol <=> ADP + Orthophosphate + Adenosyl cobinamide (R07302, EC 6.3.1.10). Catalysed by adenosylcobinamide-phosphate synthase: LQZ07_21265.
4) Adenosyl cobinamide <=> Adenosyl cobinamide phosphate. Adenosyl cobinamide + ATP <=> Adenosyl cobinamide phosphate + ADP (R05221, EC 2.7.1.156). Catalysed by adenosylcobinamide kinase / adenosylcobinamide-phosphate guanylyltransferase: cobU (LQZ07_07930). Alternatively: Adenosyl cobinamide + GTP <=> Adenosyl cobinamide phosphate + GDP (R06558, EC 2.7.1.156). Catalysed by adenosylcobinamide kinase / adenosylcobinamide-phosphate guanylyltransferase: cobU.
  Alternative to steps 3-4: Adenosyl cobyrinate hexaamide <=> Adenosyl cobinamide phosphate. Adenosyl cobyrinate hexaamide + D-1-Aminopropan-2-ol O-phosphate + ATP <=> Adenosyl cobinamide phosphate + ADP + Orthophosphate (R06529, EC 6.3.1.10). Catalysed by adenosylcobinamide-phosphate synthase: LQZ07_21265.
5) Adenosyl cobinamide phosphate <=> Adenosine-GDP-cobinamide. Adenosyl cobinamide phosphate + GTP <=> Adenosine-GDP-cobinamide + Diphosphate (R05222, EC 2.7.7.62). Catalysed by adenosylcobinamide kinase / adenosylcobinamide-phosphate guanylyltransferase: cobU.
6) New starting compound: Dimethylbenzimidazole <=> N1-(5-Phospho-alpha-D-ribosyl)-5,6-dimethylbenzimidazole. Nicotinate D-ribonucleotide + Dimethylbenzimidazole <=> Nicotinate + N1-(5-Phospho-alpha-D-ribosyl)-5,6-dimethylbenzimidazole + H+ (R04148, EC 2.4.2.21). Catalysed by nicotinate-nucleotide--dimethylbenzimidazole phosphoribosyltransferase: cobT (LQZ07_08785).
7) N1-(5-Phospho-alpha-D-ribosyl)-5,6-dimethylbenzimidazole <=> alpha-Ribazole. Reaction R04594. No gene is listed for this step.
8) Adenosine-GDP-cobinamide + alpha-Ribazole <=> Cobamide coenzyme. Cobamide coenzyme + GMP <=> Adenosine-GDP-cobinamide + alpha-Ribazole (R05223, EC 2.7.8.26). Catalysed by adenosylcobinamide-GDP ribazoletransferase: LQZ07_08790.

Thiamine biosynthesis, prokaryotes, AIR (+ DXP/tyrosine) => TMP/TPP (module M00127, complete in this genome)
1) Sulfur-carrier protein <=> Adenylyl-[sulfur-carrier protein]. Sulfur-carrier protein + ATP <=> Adenylyl-[sulfur-carrier protein] + Diphosphate (R07459, EC 2.7.7.73). Catalysed by sulfur carrier protein ThiS adenylyltransferase: moeB (LQZ07_02455).
2) Adenylyl-[sulfur-carrier protein] <=> Thiocarboxy-[sulfur-carrier protein]. [Enzyme]-S-sulfanylcysteine + Adenylyl-[sulfur-carrier protein] + Reduced acceptor <=> AMP + Thiocarboxy-[sulfur-carrier protein] + [Enzyme]-cysteine + Acceptor (R07461, EC 2.8.1.4). Catalysed by tRNA uracil 4-sulfurtransferase: thiI (LQZ07_18075).
3) New starting compound: L-Tyrosine <=> Iminoglycine. L-Tyrosine + S-Adenosyl-L-methionine + Reduced acceptor <=> Iminoglycine + 4-Cresol + 5'-Deoxyadenosine + L-Methionine + Acceptor (R10246, EC 4.1.99.19). Catalysed by 2-iminoacetate synthase: thiH (LQZ07_02470).
4) 1-Deoxy-D-xylulose 5-phosphate + Iminoglycine + Thiocarboxy-[sulfur-carrier protein] <=> 2-[(2R,5Z)-2-Carboxy-4-methylthiazol-5(2H)-ylidene]ethyl phosphate. 1-Deoxy-D-xylulose 5-phosphate + Iminoglycine + Thiocarboxy-[sulfur-carrier protein] <=> 2-[(2R,5Z)-2-Carboxy-4-methylthiazol-5(2H)-ylidene]ethyl phosphate + Sulfur-carrier protein + 2 H2O (R10247, EC 2.8.1.10). Catalysed by thiazole synthase: LQZ07_02465.
5) 2-[(2R,5Z)-2-Carboxy-4-methylthiazol-5(2H)-ylidene]ethyl phosphate <=> 2-(2-Carboxy-4-methylthiazol-5-yl)ethyl phosphate. Reaction R09977. No gene is listed for this step.
6) New starting compound: Aminoimidazole ribotide <=> 4-Amino-2-methyl-5-(phosphooxymethyl)pyrimidine. Aminoimidazole ribotide + S-Adenosyl-L-methionine <=> 4-Amino-2-methyl-5-(phosphooxymethyl)pyrimidine + 5'-Deoxyadenosine + L-Methionine + Formate + CO (R03472, EC 4.1.99.17). Catalysed by phosphomethylpyrimidine synthase: thiC (LQZ07_02445).
7) 4-Amino-2-methyl-5-(phosphooxymethyl)pyrimidine <=> 4-Amino-5-hydroxymethyl-2-methylpyrimidine diphosphate. ATP + 4-Amino-2-methyl-5-(phosphooxymethyl)pyrimidine <=> ADP + 4-Amino-5-hydroxymethyl-2-methylpyrimidine diphosphate (R04509, EC 2.7.4.7). Catalysed by hydroxymethylpyrimidine kinase / phosphomethylpyrimidine kinase / thiamine-phosphate diphosphorylase: thiE (LQZ07_02450).
8) 4-Amino-5-hydroxymethyl-2-methylpyrimidine diphosphate + 2-(2-Carboxy-4-methylthiazol-5-yl)ethyl phosphate <=> Thiamin monophosphate. 4-Amino-5-hydroxymethyl-2-methylpyrimidine diphosphate + 2-(2-Carboxy-4-methylthiazol-5-yl)ethyl phosphate <=> Thiamin monophosphate + Diphosphate + CO2 (R10712, EC 2.5.1.3). Catalysed by hydroxymethylpyrimidine kinase / phosphomethylpyrimidine kinase / thiamine-phosphate diphosphorylase: thiE.
9) Thiamin monophosphate <=> Thiamin diphosphate. ATP + Thiamin monophosphate <=> ADP + Thiamin diphosphate (R00617, EC 2.7.4.16). Catalysed by thiamine-monophosphate kinase: thiL (LQZ07_18140).

Deoxyribonucleotide biosynthesis, ADP/GDP/CDP/UDP => dATP/dGTP/dCTP/dUTP (module M00053, complete in this genome)
1) ADP <=> dADP. dADP + Thioredoxin disulfide + H2O <=> Thioredoxin + ADP (R02017, EC 1.17.4.1). Catalysed by ribonucleoside-diphosphate reductase alpha chain: nrdA (LQZ07_16475); ribonucleoside-diphosphate reductase beta chain: nrdB (LQZ07_16480).
2) dADP <=> dATP. ATP + dADP <=> ADP + dATP (R01137, EC 2.7.4.6). Catalysed by nucleoside-diphosphate kinase: ndk (LQZ07_09615).
3) New starting compound: GDP <=> dGDP. dGDP + Thioredoxin disulfide + H2O <=> GDP + Thioredoxin (R02019, EC 1.17.4.1). Catalysed by ribonucleoside-diphosphate reductase alpha chain: nrdA; ribonucleoside-diphosphate reductase beta chain: nrdB.
4) dGDP <=> dGTP. ATP + dGDP <=> ADP + dGTP (R01857, EC 2.7.4.6). Catalysed by nucleoside-diphosphate kinase: ndk.
5) New starting compound: CDP <=> dCDP. dCDP + Thioredoxin disulfide + H2O <=> Thioredoxin + CDP (R02024, EC 1.17.4.1). Catalysed by ribonucleoside-diphosphate reductase alpha chain: nrdA; ribonucleoside-diphosphate reductase beta chain: nrdB.
6) dCDP <=> dCTP. ATP + dCDP <=> ADP + dCTP (R02326, EC 2.7.4.6). Catalysed by nucleoside-diphosphate kinase: ndk.
7) New starting compound: UDP <=> dUDP. dUDP + Thioredoxin disulfide + H2O <=> Thioredoxin + UDP (R02018, EC 1.17.4.1). Catalysed by ribonucleoside-diphosphate reductase alpha chain: nrdA; ribonucleoside-diphosphate reductase beta chain: nrdB.
8) dUDP <=> dUTP. ATP + dUDP <=> ADP + dUTP (R02331, EC 2.7.4.6). Catalysed by nucleoside-diphosphate kinase: ndk.

Gluconeogenesis, oxaloacetate => fructose-6P (module M00003, complete in this genome)
1) Oxaloacetate <=> Phosphoenolpyruvate. ATP + Oxaloacetate <=> ADP + Phosphoenolpyruvate + CO2 (R00341, EC 4.1.1.49). Catalysed by phosphoenolpyruvate carboxykinase (ATP): pckA (LQZ07_01550).
2) Phosphoenolpyruvate <=> 2-Phospho-D-glycerate. Reaction R00658 (eno), as in step 9 of module M00001.
3) 2-Phospho-D-glycerate <=> 3-Phospho-D-glycerate. Reaction R01518 (gpmM), as in step 8 of module M00001.
